Gut microbiome atlas model msp_0905c: Propanoate metabolism
Organism: Treponema succinifaciens (metagenomic species pangenome msp_0905c)
9 reactions.
The model file names no subsystems; reactions are grouped by the subsystem or pathway that their identifiers have in BiGG, VMH, KEGG or MetaCyc, so a group may be only a fragment of its pathway.

1. Propinol adenylate:CoA ligase (AMP-forming), EC 6.2.1.1, 6.2.1.17
   CoA + Propionyladenylate -> AMP + Propionyl-CoA  (cytosol)

2. acetyl-CoA:phosphate acetyltransferase, EC 2.3.1.8
   Phosphate + H+ + Propionyl-CoA <-> CoA + Propionyl phosphate  (cytosol)

3. ATP:acetate phosphotransferase, EC 2.7.2.1, 2.7.2.15
   ADP + Propionyl phosphate -> ATP + H+ + Propionate  (cytosol)

4. 2-Hydroxybutyrate:NAD+ oxidoreductase, EC 1.1.1.27
   NADH + H+ + 2-Oxobutyrate -> NAD + 2-Hydroxybutyrate  (cytosol)

5. Propanoate:CoA ligase (AMP-forming), EC 6.2.1.1, 6.2.1.17
   PPi + Propionyladenylate -> ATP + H+ + Propionate  (cytosol)

6. Propane-1,2-diol:NAD+ oxidoreductase, EC 1.1.1.77
   NADH + H+ + L-Lactaldehyde -> NAD + 1,2-Propanediol  (cytosol)

7. Propane-1,3-diol:NAD+ 1-oxidoreductase, EC 1.1.1.202
   NADH + H+ + Propanal -> NAD + Optal  (cytosol)

8. Lactoyl-CoA hydro-lyase, EC 4.2.1.54
   Lactoyl-CoA <-> H2O + Acrylyl-CoA  (cytosol)

9. Acetyl-CoA:formate C-acetyltransferase, EC 2.3.1.54
   CoA + 2-Oxobutyrate -> Formate + Propionyl-CoA  (cytosol)